One subsystem of Gut microbiome atlas model msp_0361, a genome-scale metabolic model of Firmicutes bacterium CAG:170 (metagenomic species pangenome msp_0361): 3 reactions.
The model file names no subsystems; reactions are grouped by the subsystem or pathway that their identifiers have in BiGG, VMH, KEGG or MetaCyc, so a group may be only a fragment of its pathway.

- 2 NADPH + 2 H+ + Trinitrotoluene => H2O + 2 NADP + 4-Hydroxylamino-2,6-dinitrotoluene in the cytosol. rxn07804 (EC 1.-.-.-), no gene assigned.
- 2 NADH + 2 H+ + Trinitrotoluene => H2O + 2 NAD + 4-Hydroxylamino-2,6-dinitrotoluene in the cytosol. rxn07807 (EC 1.-.-.-), no gene assigned.
- 2 NADH + 2 H+ + Trinitrotoluene <=> H2O + 2 NAD + 2-Hydroxylamino-4,6-dinitrotoluene in the cytosol. rxn07832 (EC 1.-.-.-), no gene assigned.

Subsystem: Nitrotoluene degradation